iCN718 strain model 470.2929: genome-scale metabolic model of Acinetobacter baumannii strain 470.2929
A strain model derived from iCN718 by gene presence; gene names are those of the reference strain.

The model has 1011 reactions, 888 metabolites and 694 genes. Metabolites by compartment: cytosol 767, extracellular space 119, periplasm 1, endoplasmic reticulum 1.

Subsystems (reactions, genes):
- Extracellular exchange: 119, 0
- Reactions with no subsystem: 67, 29
- Purine metabolism: 41, 27
- Pyrimidine metabolism: 27, 15
- Phenylalanine, tyrosine and tryptophan biosynthesis: 25, 27
- Glycerophospholipid metabolism: 24, 29
- Glycine, serine and threonine metabolism: 20, 36
- Urea cycle and metabolism of amino groups: 20, 25
- Porphyrin and chlorophyll metabolism: 20, 13
- Pyruvate metabolism: 19, 28
- Arginine and proline metabolism: 18, 13
- Histidine metabolism: 18, 28
- Nicotinate and nicotinamide metabolism: 18, 16
- Glycolysis/ Gluconeogenesis: 17, 30
- Tyrosine metabolism: 17, 38
- Ubiquinone biosynthesis: 16, 8
- Butanoate metabolism: 15, 40
- Valine, leucine and isoleucine biosynthesis: 14, 15
- Purine metabolism (De novo): 14, 15
- Valine, leucine and isoleucine degradation: 14, 27
- Folate biosynthesis: 14, 16
- Nitrogen metabolism: 13, 15
- Lipopolysaccharide biosynthesis: 13, 13
- Cysteine metabolism: 12, 10
- TCA cycle: 11, 17
- Pentose phosphate pathway: 11, 11
- Methionine metabolism: 11, 11
- Lysine biosynthesis: 11, 14
- Phenylalanine metabolism: 11, 27
- Tryptophan metabolism: 11, 18
- Peptidoglycan biosynthesis: 11, 9
- Vitamin B6 metabolism: 11, 7
- Pantothenate and CoA biosynthesis: 11, 10
- Propanoate metabolism: 10, 23
- Biosynthesis of steroids: 10, 7
- Riboflavin metabolism: 10, 8
- Aminosugars metabolism: 9, 7
- Glyoxylate and dicarboxylate metabolism: 9, 10
- Fatty acid metabolism: 9, 15
- Thiamine metabolism: 9, 8
- One carbon pool by folate: 9, 7
- Pyrimidine metabolism (De novo): 8, 7
- Alanine and aspartate metabolism: 8, 10
- Intracellular demand: 8, 0
- Oxidative phosphorylation: 7, 30
- Glycerolipid metabolism: 7, 10
- Glutamate metabolism: 7, 13
- Selenoamino acid metabolism: 7, 8
- Fructose and mannose metabolism: 6, 15
- Sulfur metabolism: 6, 6
- Biotin metabolism: 6, 5
- Nucleotide sugars metabolism: 5, 1
- beta-Alanine metabolism: 5, 7
- Glutathione metabolism: 5, 8
- Lysine degradation: 5, 4
- Fatty acid biosynthesis: 4, 16
- Starch and sucrose metabolism: 3, 2
- Aminophosphonate metabolism: 3, 5
- FUM transport: 3, 3
- ALA transport: 3, 1
- ARG transport: 3, 1
- ASN transport: 3, 0
- GLN transport: 3, 0
- GLU transport: 3, 6
- GLY transport: 3, 0
- PRO transport: 3, 4
- Galactose metabolism: 2, 2
- D-Glutamine and D-glutamate metabolism: 2, 4
- D-Alanine metabolism: 2, 3
- Biomass and maintenance functions: 2, 0
- MAL transport: 2, 2
- SUCC transport: 2, 1
- ASP transport: 2, 5
- CYS transport: 2, 0
- HIS transport: 2, 4
- ILE transport: 2, 1
- LEU transport: 2, 1
- LYS transport: 2, 5
- MET transport: 2, 6
- PHE transport: 2, 4
- SER transport: 2, 0
- THR transport: 2, 0
- TYR transport: 2, 3
- VAL transport: 2, 1
- Cyanoamino acid metabolism: 2, 1
- Transport, Extracellular: 2, 2
- Pentose and glucuronate interconversions: 1, 1
- Ascorbate and aldarate metabolism: 1, 4
- Inositol metabolism: 1, 2
- Taurine and hypotaurine metabolism: 1, 1
- Coenzymes and prosthetic groups: 1, 2
- IMAL transport: 1, 0
- FRU transport: 1, 0
- GLC transport: 1, 0
- GLUC transport: 1, 0
- MLT transport: 1, 0
- MNT transport: 1, 0
- NAGA transport: 1, 0
- SUC transport: 1, 0
- TRE transport: 1, 0
- 2PG transport: 1, 0
- 3PG transport: 1, 0
- AKG transport: 1, 1
- CIT transport: 1, 0
- FORMATE transport: 1, 0
- ICIT transport: 1, 0
- GLYCOLATE transport: 1, 0
- NO3 transport: 1, 4
- PI transport: 1, 1
- SLF transport: 1, 4
- DALA transport: 1, 0
- DGLU transport: 1, 0
- TRP transport: 1, 3
- DSER transport: 1, 0
- ORN transport: 1, 1
- PTRC transport: 1, 0
- SPRMD transport: 1, 0
- UREA transport: 1, 0
- CHOLINE transport: 1, 4
- ADN transport: 1, 0
- CYTD transport: 1, 0
- DA transport: 1, 0
- DC transport: 1, 0
- DG transport: 1, 0
- DT transport: 1, 0
- DU transport: 1, 0
- GSN transport: 1, 0
- URI transport: 1, 0
- CT transport: 1, 2
- XAN transport: 1, 1
- URA transport: 1, 3
- TR transport: 1, 7
- ETHA transport: 1, 0
- BETAINE transport: 1, 1
- BZ transport: 1, 0
- Glycolysis/Gluconeogensis/Butanoate metabolism: 1, 0
- Fatty acid biosynthesis             (nonanoic acid; c9:0): 1, 8
- Fatty acid biosynthesis             (decanoic acid; c10:0): 1, 8
- Fatty acid biosynthesis         (undecanoic acid; c11:0): 1, 8
- Fatty acid biosynthesis         (dodecanoic acid; c12:0): 1, 8
- Fatty acid biosynthesis           (tridecanoic acid; c13:0): 1, 8
- Fatty acid biosynthesis       (tetradecanoic acid; c14:0): 1, 8
- Fatty acid biosynthesis     (pentadecanoic acid; c15:0): 1, 8
- Fatty acid biosynthesis     (pentadecenoic acid; c15:1): 1, 8
- Fatty acid biosynthesis      (hexadecanoic acid; c16:0): 1, 8
- Fatty acid biosynthesis      (hexadecenoic acid; c16:1): 1, 8
- Fatty acid biosynthesis     (heptadecanoic acid; c17:0): 1, 8
- Fatty acid biosynthesis     (heptadecenoic acid; c17:1): 1, 8
- Fatty acid biosynthesis      (octadecanoic acid; c18:0): 1, 8
- Fatty acid biosynthesis      (octadecenoic acid; c18:1): 1, 8
- Fatty acid biosynthesis     (nonadecanoic acid; c19:0): 1, 8
- Fatty acid biosynthesis     (nonadecenoic acid; c19:1): 1, 8
- Fatty acid biosynthesis          (eicosanoic acid; c20:0): 1, 8
- Fatty acid metabolism           (decanoic acid; c10:0): 1, 21
- Fatty acid metabolism           (dodecanoic acid; c12:0): 1, 21
- Fatty acid metabolism        (tetradecanoic acid; c14:0): 1, 21
- Fatty acid metabolism      (pentadecanoic acid; c15:0): 1, 21
- Fatty acid metabolism       (hexadecanoic acid; c16:0): 1, 21
- Fatty acid metabolism       (hexadecenoic acid; c16:1): 1, 21
- Fatty acid metabolism       (heptadecanoic acid; c17:0): 1, 21
- Fatty acid metabolism       (heptadecenoic acid; c17:1): 1, 21
- Fatty acid metabolism        (octadecanoic acid; c18:0): 1, 21
- Fatty acid metabolism        (octadecenoic acid; c18:1): 1, 21
- Intracellular source/sink: 1, 0

Biomass reaction BIOMASS__3: 46 ATP C10H12N5O13P3 + 0.03 Cav c + 0.02 Lipids c + 0.005 Lps c + 0.027 Peptido + 0.04 Phospholipid c + 0.6 protein + 0.19 RNA c => 46 ADP C10H12N5O10P2 + Biomass: total + 46 Phosphate